Glycolysis/gluconeogenesis in Helicobacter pylori India7
Subsystem of AGORA2 Helicobacter pylori India7, a genome-scale metabolic model of Helicobacter pylori India7, version 2.01. It holds 21 reactions and 20 genes.
Reactions are grouped by the subsystem they have in other AGORA2 strains.

reaction | equation | compartment | EC | gene rule | PMID
Acetyl Coenzyme A Synthetase | Acetate + ATP + CoA => Acetyl-CoA + AMP + Diphosphate | cytoplasm | 6.2.1.1 | WP_001175395.1 or HPIN_RS01845 | -
pyruvate dehydrogenase (dihydrolipoamide) reversible | S-Acetyldihydrolipoamide + CoA <=> Acetyl-CoA + dihydrolipoamide | cytoplasm | 2.3.1.12 | - | -
pyruvate dehydrogenase (dihydrolipoamide dehydrogenase) | dihydrolipoamide + NAD+ => H+ + lipoamide + NADH | cytoplasm | 1.8.1.4 | - | -
pyruvate dehydrogenase (lipoamide) | H+ + lipoamide + Pyruvate => S-Acetyldihydrolipoamide + CO2 | cytoplasm | 1.2.4.1 | - | -
alcohol dehydrogenase (ethanol) | Ethanol + NAD+ <=> Acetaldehyde + H+ + NADH | cytoplasm | 1.1.1.1, 1.1.1.71 | HPIN_RS05225 or HPIN_RS05225 | -
Enolase | D-Glycerate 2-phosphate <=> H2O + Phosphoenolpyruvate | cytoplasm | 4.2.1.11 | 907238.3.152_3.peg | -
Fructose-Bisphosphate Aldolase | D-Fructose 1,6-bisphosphate <=> Dihydroxyacetone phosphate + Glyceraldehyde 3-phosphate | cytoplasm | 4.1.2.13 | 907238.3.172_5.peg | -
Triose-Phosphate Isomerase | Dihydroxyacetone phosphate <=> Glyceraldehyde 3-phosphate | cytoplasm | 5.3.1.1 | 907238.3.1228_45.peg | -
Glyceraldehyde-3-Phosphate Dehydrogenase | Glyceraldehyde 3-phosphate + NAD+ + phosphate <=> 3-Phospho-D-glyceroyl phosphate + H+ + NADH | cytoplasm | 1.2.1.12, 1.2.1.59 | 907238.3.1404_11.peg or 907238.3.933_11.peg | -
Diphosphoglyceromutase | 3-Phospho-D-glyceroyl phosphate <=> 2,3-bisphosphonato-D-glycerate(5-) + H+ | cytoplasm | 5.4.2.4 | HPIN_RS06450 | -
Phosphoglycerate Kinase | 3-Phospho-D-glycerate + ATP <=> 3-Phospho-D-glyceroyl phosphate + ADP | cytoplasm | 2.7.2.3 | 907238.3.1403_30.peg | -
Fructose-Bisphosphatase | D-Fructose 1,6-bisphosphate + H2O => D-Fructose 6-phosphate + phosphate | cytoplasm | 3.1.3.11 | 907238.3.1459_8.peg | -
beta-D-Glucose 6-phosphate ketol-isomerase | beta-D-glucose 6-phosphate <=> D-Fructose 6-phosphate | cytoplasm | 5.3.1.9 | HPIN_RS05555 or WP_000957558.1 | -
Glucose-6-Phosphate Isomerase | D-Glucose 6-phosphate <=> D-Fructose 6-phosphate | cytoplasm | 5.3.1.9 | 907238.3.1155_27.peg | -
Hexokinase (D-Glucose:ATP) | ATP + D-glucose => ADP + D-Glucose 6-phosphate + H+ | cytoplasm | 2.7.1.1, 2.7.1.2 | WP_001126884.1 or HPIN_RS05220 | -
alpha-D-Glucose 6-phosphate ketol-isomerase | D-Glucose 6-phosphate <=> beta-D-glucose 6-phosphate | cytoplasm | 5.3.1.9 | HPIN_RS05555 or WP_000957558.1 | -
Phosphoglucomutase | D-Glucose 1-phosphate <=> D-Glucose 6-phosphate | cytoplasm | 5.4.2.2, 5.4.2.5, 5.4.2.8 | HPIN_RS06450 | -
ATPD-glucose 6-phosphotransferase | ATP + beta D-glucose => ADP + beta-D-glucose 6-phosphate + H+ | cytoplasm | 2.7.1.1 | HPIN_RS05220 or WP_001126884.1 | -
Phosphofructokinase | ATP + D-Tagatose 6-phosphate => ADP + H+ + D-Tagatose 1,6-biphosphate | cytoplasm | 2.7.1.11 | WP_000542970.1 | -
Phosphoglycerate Mutase | D-Glycerate 2-phosphate <=> 3-Phospho-D-glycerate | cytoplasm | 5.4.2.1, 5.4.2.11, 5.4.2.12 | 907238.3.990_34.peg | -
phosphoenolpyruvate synthase | ATP + H2O + Pyruvate => AMP + 2 H+ + Phosphoenolpyruvate + phosphate | cytoplasm | 2.7.9.2 | WP_001269107.1 or HPIN_RS00600 | -

Genes: WP_001175395.1, HPIN_RS01845, HPIN_RS05225, HPIN_RS06450, 907238.3.152_3.peg, 907238.3.172_5.peg, 907238.3.1459_8.peg, HPIN_RS05555, WP_000957558.1, 907238.3.1404_11.peg, 907238.3.933_11.peg, WP_001126884.1, HPIN_RS05220, WP_000542970.1, 907238.3.1155_27.peg, 907238.3.1403_30.peg, 907238.3.990_34.peg, WP_001269107.1, HPIN_RS00600, 907238.3.1228_45.peg